One subsystem of AGORA 1.03 Clostridium difficile CD196, a genome-scale metabolic model of Clostridium difficile CD196: 27 reactions and 21 genes.

reaction | equation | compartment | EC | gene rule | PMID
4-amino-4-deoxychorismate synthase | chorismate + L-glutamine → 4-amino-4-deoxychorismate + L-glutamate(1-) | cytosol | 2.6.1.85 | 645462.11.peg.1378 or 645462.11.peg.1377 or 645462.11.peg.1099 | -
4-aminobenzoate synthase | 4-amino-4-deoxychorismate → 4-Aminobenzoate + H+ + pyruvate | cytosol | 4.1.3.38 | 645462.11.peg.1379 | -
dihydropteroate synthase | 2-Amino-4-hydroxy-6-hydroxymethyl-7,8-dihydropteridine + 4-Aminobenzoate → Dihydropteroate + H2O | cytosol | - | 645462.11.peg.1382 | -
dihydrofolate synthase | ATP + Dihydropteroate + L-glutamate(1-) → ADP + 7,8-Dihydrofolate + H+ + phosphate | cytosol | 6.3.2.12, 6.3.2.17 | 645462.11.peg.3265 and 645462.11.peg.3265 | -
dihydrofolate reductase | 7,8-Dihydrofolate + NADP+ ⇌ Folate + NADPH | cytosol | - | 645462.11.peg.59 or 645462.11.peg.2819 or 645462.11.peg.2820 | -
Dihydrofolate Reductase | 7,8-Dihydrofolate + H+ + NADPH ⇌ NADP+ + 5,6,7,8-Tetrahydrofolate | cytosol | 1.5.1.3 | 645462.11.peg.59 or 645462.11.peg.2819 or 645462.11.peg.2820 | -
Folylpolyglutamate Synthetase | ATP + 4 L-glutamate(1-) + 5,6,7,8-Tetrahydrofolate → pentaglutamyl folate (THF) + ADP + 3 H2O + H+ + phosphate | cytosol | - | 645462.11.peg.3219 | -
TetrahydrofolateL-glutamate gamma-ligase (ADP-forming) | ATP + L-glutamate(1-) + 5,6,7,8-Tetrahydrofolate → ADP + H+ + phosphate + Tetrahydrofolyl-[Glu](2) | cytosol | 6.3.2.17 | 645462.11.peg.3265 and 645462.11.peg.3265 | -
Formate-Tetrahydrofolate Ligase | ATP + Formate + 5,6,7,8-Tetrahydrofolate → 10-Formyltetrahydrofolate + ADP + phosphate | cytosol | - | 645462.11.peg.707 | -
Folylpolyglutamate Synthetase (10Fthf) | 10-Formyltetrahydrofolate + ATP + 4 L-glutamate(1-) → 10-formyltetrahydrofolate-[Glu](5) + ADP + 3 H2O + H+ + phosphate | cytosol | - | 645462.11.peg.3265 and 645462.11.peg.3265 | -
Methenyltetrahydrofolate Cyclohydrolase | H2O + 5,10-Methenyltetrahydrofolate ⇌ 10-Formyltetrahydrofolate + H+ | cytosol | 1.5.1.15, 3.5.4.9 | (645462.11.peg.709 and 645462.11.peg.709) or 645462.11.peg.707 | -
dihydropteroate synthase | 4-Aminobenzoate + 6-hydroxymethyl-dihydropterin pyrophosphate → Dihydropteroate + Diphosphate | cytosol | 2.5.1.15 | 645462.11.peg.1372 | -
dihydropteroate synthase | 2-Amino-4-hydroxy-6-hydroxymethyl-7,8-dihydropteridine diphosphate + 4-Aminobenzoate → Dihydropteroate + Diphosphate | cytosol | 2.5.1.15 | 645462.11.peg.1382 | -
alkaline phosphatase (Dihydroneopterin) | 7,8-dihydroneopterin 3-triphosphate(4-) + 3 H2O → Dihydroneopterin + 2 H+ + 3 phosphate | cytosol | 3.1.3.1 | - | -
dihydroneopterin aldolase | Dihydroneopterin → 2-Amino-4-hydroxy-6-hydroxymethyl-7,8-dihydropteridine + glycolaldehyde | cytosol | - | 645462.11.peg.1383 | -
2-amino-4-hydroxy-6-hydroxymethyldihydropteridine diphosphokinase | 2-Amino-4-hydroxy-6-hydroxymethyl-7,8-dihydropteridine + ATP → 2-Amino-4-hydroxy-6-hydroxymethyl-7,8-dihydropteridine diphosphate + AMP + H+ | cytosol | - | 645462.11.peg.1384 | -
dihydroneopterin aldolase | Dihydroneopterin → 6-hydroxymethyl dihydropterin + glycolaldehyde | cytosol | - | 645462.11.peg.1373 | -
6-hydroxymethyl-dihydropterin pyrophosphokinase | 6-hydroxymethyl dihydropterin + ATP → 6-hydroxymethyl-dihydropterin pyrophosphate + AMP + H+ | cytosol | 2.7.6.3 | 645462.11.peg.1374 | -
Formiminotetrahydrofolate Cyclodeaminase (Ec 4.3.1.4) | 5-Formiminotetrahydrofolate + 2 H+ ⇌ 5,10-Methenyltetrahydrofolate + Ammonium | cytosol | - | 645462.11.peg.708 | -
Methylenetetrahydrofolate Dehydrogenase (NADP) | 5,10-Methylenetetrahydrofolate + NADP+ ⇌ 5,10-Methenyltetrahydrofolate + NADPH | cytosol | 1.5.1.5 | 645462.11.peg.709 and 645462.11.peg.709 | -
5-Formethyltetrahydrofolate Cyclo-Ligase | 5-formyltetrahydrofolate(2-) + ATP → ADP + 5,10-Methenyltetrahydrofolate + phosphate | cytosol | 6.3.3.2 | 645462.11.peg.3458 | -
methylenetetrahydrofolate reductase NADPH2 | 5-Methyltetrahydrofolate + NADP+ ⇌ 2 H+ + 5,10-Methylenetetrahydrofolate + NADPH | cytosol | - | 645462.11.peg.711 | -
5-Methyltetrahydrofolate:NAD+ Oxidoreductase / Ec:1.5.1.20 | 5-Methyltetrahydrofolate + NAD+ ⇌ 2 H+ + 5,10-Methylenetetrahydrofolate + NADH | cytosol | - | 645462.11.peg.711 | -
GTP 7, 8-8, 9-Dihydrolase | GTP + H2O → Formamidopyrimidine nucleoside triphosphate | cytosol | 3.5.4.16 | 645462.11.peg.1381 | -
Formamidopyrimidine Nucleoside Triphosphate 7, 8-8, 9-Dihydrolase | Formamidopyrimidine nucleoside triphosphate + H2O → 2,5-Diaminopyrimidine nucleoside triphosphate + Formate + H+ | cytosol | 3.5.4.16 | 645462.11.peg.1381 | -
GTP 7, 8-8, 9-Dihydrolase | 2,5-Diaminopyrimidine nucleoside triphosphate → 2,5-Diamino-6-(5-triphosphoryl-3,4-trihydroxy-2-oxopentyl)- amino-4-oxopyrimidine | cytosol | 3.5.4.16 | 645462.11.peg.1381 | -
2-Amino-4-Hydroxy-6- (Erythro-1, 2, 3-Trihydroxypropyl) Dihydropteridine Triphosphate 7, 8-8, 9-Dihydrolase | 7,8-dihydroneopterin 3-triphosphate(4-) + H2O → 2,5-Diamino-6-(5-triphosphoryl-3,4-trihydroxy-2-oxopentyl)- amino-4-oxopyrimidine | cytosol | 3.5.4.16 | 645462.11.peg.1381 | -

Subsystem: Folate metabolism